Butanoate metabolism in an organism or community that the file does not name
Subsystem of JX_bin_15_pep (JianfengLiu1/Biohydrogen_GEMs_iMeta), a genome-scale metabolic model of an organism or community that the file does not name. It holds 11 reactions and 7 genes.
The model file names no subsystems; reactions are grouped by the subsystem or pathway that their identifiers have in BiGG, VMH, KEGG or MetaCyc, so a group may be only a fragment of its pathway.

1. AAAN
   Acetaldehyde + Acetyl-CoA + H+ + NADH <-> S-acetoin + CoA + NAD+  (cytosol)
   Genes: JX_bin_15_GM000989 and JX_bin_15_GM000992

2. ACTD_1
   Diacetyl + NADH + H+ -> R Acetoin + NAD+  (cytosol)
   Genes: JX_bin_15_GM000414

3. 3-Hydroxybutanoyl-CoA:NADP+ oxidoreductase, EC 1.1.1.157, 1.1.1.35
   Acetoacetyl-CoA + H+ + NADPH <-> (S)-3-Hydroxybutanoyl-CoA + NADP+  (cytosol)
   Genes: JX_bin_15_GM001129

4. HCO3 equilibration reaction, EC 4.2.1.1
   CO2 + H2O <-> H+ + Bicarbonate  (cytosol)
   Genes: none (spontaneous)

5. SAOR
   Diacetyl + NADH + H+ -> S-acetoin + NAD+  (cytosol)
   Genes: JX_bin_15_GM000414

6. SSAH
   2 H+ + NADH + Succinic semialdehyde <-> 4-hydroxybutyrate + NAD+  (cytosol)

7. A4HBCT
   Acetyl-CoA + 4-hydroxybutyrate -> 4-Hydroxybutanoyl-CoA + Acetate + H+  (cytosol)
   Genes: JX_bin_15_GM000223

8. 4-hydroxybutanoyl-CoA dehydratase
   4-Hydroxybutanoyl-CoA -> H2O + Vinylacetyl-CoA  (cytosol)
   Genes: JX_bin_15_GM000366

9. VACOAI_2
   4 H+ + Vinylacetyl-CoA <-> Crotonyl-CoA  (cytosol)
   Genes: JX_bin_15_GM000366

10. T2ECR
   Crotonoyl-CoA + H+ + NADPH -> Butanoyl-CoA + NADP+  (cytosol)
   Genes: JX_bin_15_GM001126

11. Butyryl-coA reductase (NADH), EC 1.2.1.10, 1.2.1.57, 1.2.1.87
   Butanoyl-CoA + H+ + NADH -> Butanal + CoA + NAD+  (cytosol)

Genes: JX_bin_15_GM000366, JX_bin_15_GM000223, JX_bin_15_GM000989, JX_bin_15_GM000992, JX_bin_15_GM000414, JX_bin_15_GM001129, JX_bin_15_GM001126